Fatty acid synthesis in Salmonella enterica subsp enterica serovar Enteritidis str 58 6482
Subsystem of AGORA2 Salmonella enterica subsp enterica serovar Enteritidis str 58 6482, a genome-scale metabolic model of Salmonella enterica subsp enterica serovar Enteritidis str 58 6482, version 2.01. It holds 127 reactions and 8 genes.

- 10-methyl-trans-undec-2-enoyl-ACP + proton + Nicotinamide adenine dinucleotide - reduced => 10-methyl-undecanoyl-ACP + Nicotinamide adenine dinucleotide in the cytosol. 10-methyl-trans-undec-2-enoyl-ACPNAD+ oxidoreductase (A-specific) (EC 1.3.1.9), encoded by SEEE6482_RS41070. MetaNetX MNXR27722.
- 10-methyl-undecanoyl-ACP + proton + Malonyl-[acyl-carrier protein] => 12-methyl-3-oxo-tridecanoyl-ACP + acyl carrier protein + Carbon dioxide in the cytosol. 10-methyl-undecanoyl-ACPmalonyl-[acyl-carrier-protein] C-acyltransferase (decarboxylating) (EC 2.3.1.41), encoded by SEEE6482_RS31075 and SEEE6482_RS31055. MetaNetX MNXR47572.
- 12-methyl-3-oxo-tridecanoyl-ACP + proton + Nicotinamide adenine dinucleotide phosphate - reduced <=> 12-methyl-3-hydroxy-tridecanoyl-ACP + Nicotinamide adenine dinucleotide phosphate in the cytosol. 12-methyl-3-oxo-tridecanoyl-ACPNADP+ oxidoreductase (EC 1.1.1.100), encoded by SEEE6482_RS31065. MetaNetX MNXR27700.
- acyl carrier protein + Carbon dioxide + Water + Myristoyl-ACP (n-C14:0ACP) + 2 Nicotinamide adenine dinucleotide phosphate => Dodecanoyl-ACP (n-C12:0ACP) + 3 proton + Malonyl-[acyl-carrier protein] + 2 Nicotinamide adenine dinucleotide phosphate - reduced in the cytosol. Fatty-acyl-ACP synthase (n-C14:0ACP), reversed, no gene assigned. MetaNetX MNXR55397.
- Dodecanoyl-ACP (n-C12:0ACP) + proton + Malonyl-[acyl-carrier protein] => 3-Oxotetradecanoyl-[acyl-carrier protein] + acyl carrier protein + Carbon dioxide in the cytosol. 3-oxoacyl-[acyl-carrier-protein] synthase (n-C14:0) (EC 2.3.1.41), encoded by (SEEE6482_RS31055 and SEEE6482_RS31075) or SEEE6482_RS26615. MetaNetX MNXR81382.
- 3-Oxotetradecanoyl-[acyl-carrier protein] + proton + Nicotinamide adenine dinucleotide phosphate - reduced <=> (R)-3-Hydroxytetradecanoyl-[acyl-carrier protein] + Nicotinamide adenine dinucleotide phosphate in the cytosol. 3-oxoacyl-[acyl-carrier-protein] reductase (n-C14:0) (EC 1.1.1.100), encoded by SEEE6482_RS31065. MetaNetX MNXR68185.
- (R)-3-Hydroxytetradecanoyl-[acyl-carrier protein] => Water + trans-Tetradec-2-enoyl-[acyl-carrier protein] in the cytosol. 3-hydroxyacyl-[acyl-carrier-protein] dehydratase (n-C14:0) (EC 4.2.1.59), no gene assigned. MetaNetX MNXR68170.
- proton + Nicotinamide adenine dinucleotide - reduced + trans-Tetradec-2-enoyl-[acyl-carrier protein] => Myristoyl-ACP (n-C14:0ACP) + Nicotinamide adenine dinucleotide in the cytosol. enoyl-[acyl-carrier-protein] reductase (NADH) (n-C14:0) (EC 1.3.1.9), encoded by SEEE6482_RS41070. MetaNetX MNXR68773.
- proton + Malonyl-[acyl-carrier protein] + Myristoyl-ACP (n-C14:0ACP) => 3-Oxohexadecanoyl-[acyl-carrier protein] + acyl carrier protein + Carbon dioxide in the cytosol. 3-oxoacyl-[acyl-carrier-protein] synthase (n-C16:0) (EC 2.3.1.41), encoded by (SEEE6482_RS31055 and SEEE6482_RS31075) or SEEE6482_RS26615. MetaNetX MNXR81383.
- 3-Oxohexadecanoyl-[acyl-carrier protein] + proton + Nicotinamide adenine dinucleotide phosphate - reduced <=> R-3-hydroxypalmitoyl-[acyl-carrier protein] + Nicotinamide adenine dinucleotide phosphate in the cytosol. 3-oxoacyl-[acyl-carrier-protein] reductase (n-C16:0) (EC 1.1.1.100), encoded by SEEE6482_RS31065. MetaNetX MNXR68186.
- R-3-hydroxypalmitoyl-[acyl-carrier protein] => Water + trans-Hexadec-2-enoyl-[acyl-carrier protein] in the cytosol. 3-hydroxyacyl-[acyl-carrier-protein] dehydratase (n-C16:0) (EC 4.2.1.59), no gene assigned. MetaNetX MNXR68172.
- proton + Nicotinamide adenine dinucleotide - reduced + trans-Hexadec-2-enoyl-[acyl-carrier protein] => Nicotinamide adenine dinucleotide + Palmitoyl-ACP (n-C16:0ACP) in the cytosol. enoyl-[acyl-carrier-protein] reductase (NADH) (n-C16:0) (EC 1.3.1.9), encoded by SEEE6482_RS41070. MetaNetX MNXR74372.
- proton + Malonyl-[acyl-carrier protein] + Palmitoyl-ACP (n-C16:0ACP) => 3-Oxooctadecanoyl-[acyl-carrier protein] + acyl carrier protein + Carbon dioxide in the cytosol. 3-oxoacyl-[acyl-carrier-protein] synthase (n-C18:0) (EC 2.3.1.41), encoded by SEEE6482_RS31075 and SEEE6482_RS31055. MetaNetX MNXR79893.
- 3-Oxooctadecanoyl-[acyl-carrier protein] + proton + Nicotinamide adenine dinucleotide phosphate - reduced <=> (R)-3-Hydroxyoctadecanoyl-[acyl-carrier protein] + Nicotinamide adenine dinucleotide phosphate in the cytosol. 3-oxoacyl-[acyl-carrier-protein] reductase (n-C18:0) (EC 1.1.1.100), encoded by SEEE6482_RS31065. MetaNetX MNXR27735.
- (R)-3-Hydroxyoctadecanoyl-[acyl-carrier protein] => Water + trans-octadec-2-enoyl-[acyl-carrier protein] in the cytosol. 3-hydroxyacyl-[acyl-carrier-protein] dehydratase (n-C18:0) (EC 4.2.1.59), no gene assigned. MetaNetX MNXR27736.
- proton + Nicotinamide adenine dinucleotide - reduced + trans-octadec-2-enoyl-[acyl-carrier protein] => Nicotinamide adenine dinucleotide + Octadecanoyl-ACP (n-C18:0ACP) in the cytosol. enoyl-[acyl-carrier-protein] reductase (NADH) (n-C18:0) (EC 1.3.1.9), encoded by SEEE6482_RS41070. MetaNetX MNXR27738.
- proton + Malonyl-[acyl-carrier protein] + Octanoyl-ACP (n-C8:0ACP) => 3-Oxodecanoyl-[acyl-carrier protein] + acyl carrier protein + Carbon dioxide in the cytosol. 3-oxoacyl-[acyl-carrier-protein] synthase (n-C10:0) (EC 2.3.1.41), encoded by (SEEE6482_RS31075 and SEEE6482_RS31055) or SEEE6482_RS26615. MetaNetX MNXR81380.
- 3-Oxodecanoyl-[acyl-carrier protein] + proton + Nicotinamide adenine dinucleotide phosphate - reduced <=> (R)-3-Hydroxydecanoyl-[acyl-carrier protein] + Nicotinamide adenine dinucleotide phosphate in the cytosol. 3-oxoacyl-[acyl-carrier-protein] reductase (n-C10:0) (EC 1.1.1.100), encoded by SEEE6482_RS31065. MetaNetX MNXR68183.
- (R)-3-Hydroxydecanoyl-[acyl-carrier protein] => Water + trans-Dec-2-enoyl-[acyl-carrier protein] in the cytosol. 3-hydroxyacyl-[acyl-carrier-protein] dehydratase (n-C10:0) (EC 4.2.1.59), no gene assigned. MetaNetX MNXR68167.
- proton + Nicotinamide adenine dinucleotide - reduced + trans-Dec-2-enoyl-[acyl-carrier protein] => Decanoyl-ACP (n-C10:0ACP) + Nicotinamide adenine dinucleotide in the cytosol. enoyl-[acyl-carrier-protein] reductase (NADH) (n-C10:0) (EC 1.3.1.9), encoded by SEEE6482_RS41070. MetaNetX MNXR68768.
- Decanoyl-ACP (n-C10:0ACP) + proton + Malonyl-[acyl-carrier protein] => 3-Oxododecanoyl-[acyl-carrier protein] + acyl carrier protein + Carbon dioxide in the cytosol. 3-oxoacyl-[acyl-carrier-protein] synthase (n-C12:0) (EC 2.3.1.41), encoded by (SEEE6482_RS31055 and SEEE6482_RS31075) or SEEE6482_RS26615. MetaNetX MNXR81381.
- 3-Oxododecanoyl-[acyl-carrier protein] + proton + Nicotinamide adenine dinucleotide phosphate - reduced <=> (R)-3-Hydroxydodecanoyl-[acyl-carrier protein] + Nicotinamide adenine dinucleotide phosphate in the cytosol. 3-oxoacyl-[acyl-carrier-protein] reductase (n-C12:0) (EC 1.1.1.100), encoded by SEEE6482_RS31065. MetaNetX MNXR68184.
- (R)-3-Hydroxydodecanoyl-[acyl-carrier protein] => Water + trans-Dodec-2-enoyl-[acyl-carrier protein] in the cytosol. 3-hydroxyacyl-[acyl-carrier-protein] dehydratase (n-C12:0) (EC 4.2.1.59), no gene assigned. MetaNetX MNXR68168.
- proton + Nicotinamide adenine dinucleotide - reduced + trans-Dodec-2-enoyl-[acyl-carrier protein] => Dodecanoyl-ACP (n-C12:0ACP) + Nicotinamide adenine dinucleotide in the cytosol. enoyl-[acyl-carrier-protein] reductase (NADH) (n-C12:0) (EC 1.3.1.9), encoded by SEEE6482_RS41070. MetaNetX MNXR68770.
- 10-methyl-dodecanoyl-ACP + proton + Malonyl-[acyl-carrier protein] => 12-methyl-3-oxo-tetra-decanoyl-ACP + acyl carrier protein + Carbon dioxide in the cytosol. 10-methyl-dodecanoyl-ACPmalonyl-[acyl-carrier-protein] C-acyltransferase (decarboxylating) (EC 2.3.1.41), encoded by SEEE6482_RS31055 and SEEE6482_RS31075. MetaNetX MNXR47558.
- 12-methyl-3-oxo-tetra-decanoyl-ACP + proton + Nicotinamide adenine dinucleotide phosphate - reduced <=> 12-methyl-3-hydroxy-tetra-decanoyl-ACP + Nicotinamide adenine dinucleotide phosphate in the cytosol. 12-methyl-3-oxo-tetra-decanoyl-ACPNADP+ oxidoreductase (EC 1.1.1.100), encoded by SEEE6482_RS31065. MetaNetX MNXR27650.
- 12-methyl-3-hydroxy-tetra-decanoyl-ACP => 12-methyl-trans-tetra-dec-2-enoyl-ACP + Water in the cytosol. 12-methyl-3-hydroxy-tetra-decanoyl-ACP hydro-lyase (EC 4.2.1.59), no gene assigned. MetaNetX MNXR27651.
- 12-methyl-trans-tetra-dec-2-enoyl-ACP + proton + Nicotinamide adenine dinucleotide - reduced => 12-methyl-tetra-decanoyl-ACP + Nicotinamide adenine dinucleotide in the cytosol. 12-methyl-trans-tetra-dec-2-enoyl-ACPNAD+ oxidoreductase (A-specific) (EC 1.3.1.9), encoded by SEEE6482_RS41070. MetaNetX MNXR27711.
- 12-methyl-tetra-decanoyl-ACP + proton + Malonyl-[acyl-carrier protein] => 14-methyl-3-oxo-hexa-decanoyl-ACP + acyl carrier protein + Carbon dioxide in the cytosol. 12-methyl-tetra-decanoyl-ACPmalonyl-[acyl-carrier-protein] C-acyltransferase (decarboxylating) (EC 2.3.1.41), encoded by SEEE6482_RS31075 and SEEE6482_RS31055. MetaNetX MNXR47559.
- 14-methyl-3-oxo-hexa-decanoyl-ACP + proton + Nicotinamide adenine dinucleotide phosphate - reduced <=> 14-methyl-3-hydroxy-hexa-decanoyl-ACP + Nicotinamide adenine dinucleotide phosphate in the cytosol. 14-methyl-3-oxo-hexa-decanoyl-ACPNADP+ oxidoreductase (EC 1.1.1.100), encoded by SEEE6482_RS31065. MetaNetX MNXR27654.
- 14-methyl-3-hydroxy-hexa-decanoyl-ACP => 14-methyl-trans-hexa-dec-2-enoyl-ACP + Water in the cytosol. 14-methyl-3-hydroxy-hexa-decanoyl-ACP hydro-lyase (EC 4.2.1.59), no gene assigned. MetaNetX MNXR27655.
- 14-methyl-trans-hexa-dec-2-enoyl-ACP + proton + Nicotinamide adenine dinucleotide - reduced => 14-methyl-hexa-decanoyl-ACP + Nicotinamide adenine dinucleotide in the cytosol. 14-methyl-trans-hexa-dec-2-enoyl-ACPNAD+ oxidoreductase (A-specific) (EC 1.3.1.9), encoded by SEEE6482_RS41070. MetaNetX MNXR27712.
- 11-methyl-dodecanoyl-ACP + proton + Malonyl-[acyl-carrier protein] => 13-methyl-3-oxo-tetra-decanoyl-ACP + acyl carrier protein + Carbon dioxide in the cytosol. 11-methyl-dodecanoyl-ACPmalonyl-[acyl-carrier-protein] C-acyltransferase (decarboxylating) (EC 2.3.1.41), encoded by SEEE6482_RS31055 and SEEE6482_RS31075. MetaNetX MNXR47565.
- 13-methyl-3-oxo-tetra-decanoyl-ACP + proton + Nicotinamide adenine dinucleotide phosphate - reduced <=> 13-methyl-3-hydroxy-tetra-decanoyl-ACP + Nicotinamide adenine dinucleotide phosphate in the cytosol. 13-methyl-3-oxo-tetra-decanoyl-ACPNADP+ oxidoreductase (EC 1.1.1.100), encoded by SEEE6482_RS31065. MetaNetX MNXR27675.
- 13-methyl-3-hydroxy-tetra-decanoyl-ACP => 13-methyl-trans-tetra-dec-2-enoyl-ACP + Water in the cytosol. 13-methyl-3-hydroxy-tetra-decanoyl-ACP hydro-lyase (EC 4.2.1.59), no gene assigned. MetaNetX MNXR27676.
- 13-methyl-trans-tetra-dec-2-enoyl-ACP + proton + Nicotinamide adenine dinucleotide - reduced => 13-methyl-tetra-decanoyl-ACP + Nicotinamide adenine dinucleotide in the cytosol. 13-methyl-trans-tetra-dec-2-enoyl-ACPNAD+ oxidoreductase (A-specific) (EC 1.3.1.9), encoded by SEEE6482_RS41070. MetaNetX MNXR27717.
- 13-methyl-tetra-decanoyl-ACP + proton + Malonyl-[acyl-carrier protein] => 15-methyl-3-oxo-hexa-decanoyl-ACP + acyl carrier protein + Carbon dioxide in the cytosol. 13-methyl-tetra-decanoyl-ACPmalonyl-[acyl-carrier-protein] C-acyltransferase (decarboxylating) (EC 2.3.1.41), encoded by SEEE6482_RS31075 and SEEE6482_RS31055. MetaNetX MNXR47566.
- 15-methyl-3-oxo-hexa-decanoyl-ACP + proton + Nicotinamide adenine dinucleotide phosphate - reduced <=> 15-methyl-3-hydroxy-hexa-decanoyl-ACP + Nicotinamide adenine dinucleotide phosphate in the cytosol. 15-methyl-3-oxo-hexa-decanoyl-ACPNADP+ oxidoreductase (EC 1.1.1.100), encoded by SEEE6482_RS31065. MetaNetX MNXR27679.
- 15-methyl-3-hydroxy-hexa-decanoyl-ACP => 15-methyl-trans-hexa-dec-2-enoyl-ACP + Water in the cytosol. 15-methyl-3-hydroxy-hexa-decanoyl-ACP hydro-lyase (EC 4.2.1.59), no gene assigned. MetaNetX MNXR27680.
- 15-methyl-trans-hexa-dec-2-enoyl-ACP + proton + Nicotinamide adenine dinucleotide - reduced => 15-methyl-hexa-decanoyl-ACP + Nicotinamide adenine dinucleotide in the cytosol. 15-methyl-trans-hexa-dec-2-enoyl-ACPNAD+ oxidoreductase (A-specific) (EC 1.3.1.9), encoded by SEEE6482_RS41070. MetaNetX MNXR27718.
- 12-methyl-tridecanoyl-ACP + proton + Malonyl-[acyl-carrier protein] => 14-methyl-3-oxo-pentadecanoyl-ACP + acyl carrier protein + Carbon dioxide in the cytosol. 12-methyl-tridecanoyl-ACPmalonyl-[acyl-carrier-protein] C-acyltransferase (decarboxylating) (EC 2.3.1.41), encoded by SEEE6482_RS31075 and SEEE6482_RS31055. MetaNetX MNXR47573.
- 14-methyl-3-oxo-pentadecanoyl-ACP + proton + Nicotinamide adenine dinucleotide phosphate - reduced <=> 14-methyl-3-hydroxy-pentadecanoyl-ACP + Nicotinamide adenine dinucleotide phosphate in the cytosol. 14-methyl-3-oxo-pentadecanoyl-ACPNADP+ oxidoreductase (EC 1.1.1.100), encoded by SEEE6482_RS31065. MetaNetX MNXR27704.
- 2-methylpropionyl-ACP,isobutyryl-ACP + proton + Malonyl-[acyl-carrier protein] => 4-methyl-3-oxo-pentanoyl-ACP + acyl carrier protein + Carbon dioxide in the cytosol. 2-methylpropionyl-ACPmalonyl-[acyl-carrier-protein] C-acyltransferase (decarboxylating) (EC 2.3.1.41), encoded by SEEE6482_RS31055 and SEEE6482_RS31075. MetaNetX MNXR47568.
- 4-methyl-3-oxo-pentanoyl-ACP + proton + Nicotinamide adenine dinucleotide phosphate - reduced <=> 4-methyl-3-hydroxy-pentanoyl-ACP + Nicotinamide adenine dinucleotide phosphate in the cytosol. 4-methyl-3-oxo-pentanoyl-ACPNADP+ oxidoreductase (EC 1.1.1.100), encoded by SEEE6482_RS31065. MetaNetX MNXR27684.
- 3-methylbutanoyl-ACP,isovaleryl-ACP + proton + Malonyl-[acyl-carrier protein] => 5-methyl-3-oxo-hexanoyl-ACP + acyl carrier protein + Carbon dioxide in the cytosol. 3-methylbutanoyl-ACPmalonyl-[acyl-carrier-protein] C-acyltransferase (decarboxylating) (EC 2.3.1.41), encoded by SEEE6482_RS31055 and SEEE6482_RS31075. MetaNetX MNXR47561.
- 5-methyl-3-oxo-hexanoyl-ACP + proton + Nicotinamide adenine dinucleotide phosphate - reduced <=> 5-methyl-3-hydroxy-hexanoyl-ACP + Nicotinamide adenine dinucleotide phosphate in the cytosol. 5-methyl-3-oxo-hexanoyl-ACPNADP+ oxidoreductase (EC 1.1.1.100), encoded by SEEE6482_RS31065. MetaNetX MNXR27659.
- 5-methyl-3-hydroxy-hexanoyl-ACP => 5-methyl-trans-hex-2-enoyl-ACP + Water in the cytosol. 5-methyl-3-hydroxy-hexanoyl-ACP hydro-lyase (EC 4.2.1.59), no gene assigned. MetaNetX MNXR27660.
- 5-methyl-trans-hex-2-enoyl-ACP + proton + Nicotinamide adenine dinucleotide - reduced => 5-methyl-hexanoyl-ACP + Nicotinamide adenine dinucleotide in the cytosol. 5-methyl-trans-hex-2-enoyl-ACPNAD+ oxidoreductase (A-specific) (EC 1.3.1.9), encoded by SEEE6482_RS41070. MetaNetX MNXR27713.
- 5-methyl-hexanoyl-ACP + proton + Malonyl-[acyl-carrier protein] => 7-methyl-3-oxo-octanoyl-ACP + acyl carrier protein + Carbon dioxide in the cytosol. 5-methyl-hexanoyl-ACPmalonyl-[acyl-carrier-protein] C-acyltransferase (decarboxylating) (EC 2.3.1.41), encoded by SEEE6482_RS31055 and SEEE6482_RS31075. MetaNetX MNXR47562.
- 7-methyl-3-oxo-octanoyl-ACP + proton + Nicotinamide adenine dinucleotide phosphate - reduced <=> 7-methyl-3-hydroxy-octanoyl-ACP + Nicotinamide adenine dinucleotide phosphate in the cytosol. 7-methyl-3-oxo-octanoyl-ACPNADP+ oxidoreductase (EC 1.1.1.100), encoded by SEEE6482_RS31065. MetaNetX MNXR27663.
- 7-methyl-3-hydroxy-octanoyl-ACP => 7-methyl-trans-oct-2-enoyl-ACP + Water in the cytosol. 7-methyl-3-hydroxy-octanoyl-ACP hydro-lyase (EC 4.2.1.59), no gene assigned. MetaNetX MNXR27664.
- 7-methyl-trans-oct-2-enoyl-ACP + proton + Nicotinamide adenine dinucleotide - reduced => 7-methyl-octanoyl-ACP + Nicotinamide adenine dinucleotide in the cytosol. 7-methyl-trans-oct-2-enoyl-ACPNAD+ oxidoreductase (A-specific) (EC 1.3.1.9), encoded by SEEE6482_RS41070. MetaNetX MNXR27714.
- 7-methyl-octanoyl-ACP + proton + Malonyl-[acyl-carrier protein] => 9-methyl-3-oxo-decanoyl-ACP + acyl carrier protein + Carbon dioxide in the cytosol. 7-methyl-octanoyl-ACPmalonyl-[acyl-carrier-protein] C-acyltransferase (decarboxylating) (EC 2.3.1.41), encoded by SEEE6482_RS31055 and SEEE6482_RS31075. MetaNetX MNXR47563.
- 9-methyl-3-oxo-decanoyl-ACP + proton + Nicotinamide adenine dinucleotide phosphate - reduced <=> 9-methyl-3-hydroxy-decanoyl-ACP + Nicotinamide adenine dinucleotide phosphate in the cytosol. 9-methyl-3-oxo-decanoyl-ACPNADP+ oxidoreductase (EC 1.1.1.100), encoded by SEEE6482_RS31065. MetaNetX MNXR27667.
- 9-methyl-3-hydroxy-decanoyl-ACP => 9-methyl-trans-dec-2-enoyl-ACP + Water in the cytosol. 9-methyl-3-hydroxy-decanoyl-ACP hydro-lyase (EC 4.2.1.59), no gene assigned. MetaNetX MNXR27668.
- 9-methyl-trans-dec-2-enoyl-ACP + proton + Nicotinamide adenine dinucleotide - reduced => 9-methyl-decanoyl-ACP + Nicotinamide adenine dinucleotide in the cytosol. 9-methyl-trans-dec-2-enoyl-ACPNAD+ oxidoreductase (A-specific) (EC 1.3.1.9), encoded by SEEE6482_RS41070. MetaNetX MNXR27715.
- 9-methyl-decanoyl-ACP + proton + Malonyl-[acyl-carrier protein] => 11-methyl-3-oxo-dodecanoyl-ACP + acyl carrier protein + Carbon dioxide in the cytosol. 9-methyl-decanoyl-ACPmalonyl-[acyl-carrier-protein] C-acyltransferase (decarboxylating) (EC 2.3.1.41), encoded by SEEE6482_RS31075 and SEEE6482_RS31055. MetaNetX MNXR47564.
- 11-methyl-3-oxo-dodecanoyl-ACP + proton + Nicotinamide adenine dinucleotide phosphate - reduced <=> 11-methyl-3-hydroxy-dodecanoyl-ACP + Nicotinamide adenine dinucleotide phosphate in the cytosol. 11-methyl-3-oxo-dodecanoyl-ACPNADP+ oxidoreductase (EC 1.1.1.100), encoded by SEEE6482_RS31065. MetaNetX MNXR27671.
- 11-methyl-3-hydroxy-dodecanoyl-ACP => 11-methyl-trans-dodec-2-enoyl-ACP + Water in the cytosol. 11-methyl-3-hydroxy-dodecanoyl-ACP hydro-lyase (EC 4.2.1.59), no gene assigned. MetaNetX MNXR27672.
- 11-methyl-trans-dodec-2-enoyl-ACP + proton + Nicotinamide adenine dinucleotide - reduced => 11-methyl-dodecanoyl-ACP + Nicotinamide adenine dinucleotide in the cytosol. 11-methyl-trans-dodec-2-enoyl-ACPNAD+ oxidoreductase (A-specific) (EC 1.3.1.9), encoded by SEEE6482_RS41070. MetaNetX MNXR27716.
- 2-methylbutanoyl-ACP,2-methylbutyryl-ACP + proton + Malonyl-[acyl-carrier protein] => 4-methyl-3-oxo-hexanoyl-ACP + acyl carrier protein + Carbon dioxide in the cytosol. 4-methyl-3-oxo-hexanoyl-ACPmalonyl-[acyl-carrier-protein] C-acyltransferase (decarboxylating) (EC 2.3.1.41), encoded by SEEE6482_RS31055 and SEEE6482_RS31075. MetaNetX MNXR47554.
- 4-methyl-3-oxo-hexanoyl-ACP + proton + Nicotinamide adenine dinucleotide phosphate - reduced <=> 4-methyl-3-hydroxy-hexanoyl-ACP + Nicotinamide adenine dinucleotide phosphate in the cytosol. 4-methyl-3-oxo-hexanoyl-ACPNADP+ oxidoreductase (EC 1.1.1.100), encoded by SEEE6482_RS31065. MetaNetX MNXR27634.
- 4-methyl-3-hydroxy-hexanoyl-ACP => 4-methyl-trans-hex-2-enoyl-ACP + Water in the cytosol. 4-methyl-3-hydroxy-hexanoyl-ACP hydro-lyase (EC 4.2.1.59), no gene assigned. MetaNetX MNXR27635.
- 4-methyl-trans-hex-2-enoyl-ACP + proton + Nicotinamide adenine dinucleotide - reduced => 4-methyl-hexanoyl-ACP + Nicotinamide adenine dinucleotide in the cytosol. 4-methyl-trans-hex-2-enoyl-ACPNAD+ oxidoreductase (A-specific) (EC 1.3.1.9), encoded by SEEE6482_RS41070. MetaNetX MNXR27707.
- 4-methyl-hexanoyl-ACP + proton + Malonyl-[acyl-carrier protein] => 6-methyl-3-oxo-octanoyl-ACP + acyl carrier protein + Carbon dioxide in the cytosol. 4-methyl-hexanoyl-ACPmalonyl-[acyl-carrier-protein] C-acyltransferase (decarboxylating) (EC 2.3.1.41), encoded by SEEE6482_RS31055 and SEEE6482_RS31075. MetaNetX MNXR47555.
- 6-methyl-3-oxo-octanoyl-ACP + proton + Nicotinamide adenine dinucleotide phosphate - reduced <=> 6-methyl-3-hydroxy-octanoyl-ACP + Nicotinamide adenine dinucleotide phosphate in the cytosol. 6-methyl-3-oxo-octanoyl-ACPNADP+ oxidoreductase (EC 1.1.1.100), encoded by SEEE6482_RS31065. MetaNetX MNXR27638.
- 6-methyl-3-hydroxy-octanoyl-ACP => 6-methyl-trans-oct-2-enoyl-ACP + Water in the cytosol. 6-methyl-3-hydroxy-octanoyl-ACP hydro-lyase (EC 4.2.1.59), no gene assigned. MetaNetX MNXR27639.
- 6-methyl-trans-oct-2-enoyl-ACP + proton + Nicotinamide adenine dinucleotide - reduced => 6-methyl-octanoyl-ACP + Nicotinamide adenine dinucleotide in the cytosol. 6-methyl-trans-oct-2-enoyl-ACPNAD+ oxidoreductase (A-specific) (EC 1.3.1.9), encoded by SEEE6482_RS41070. MetaNetX MNXR27708.
- 6-methyl-octanoyl-ACP + proton + Malonyl-[acyl-carrier protein] => 8-methyl-3-oxo-decanoyl-ACP + acyl carrier protein + Carbon dioxide in the cytosol. 6-methyl-octanoyl-ACPmalonyl-[acyl-carrier-protein] C-acyltransferase (decarboxylating) (EC 2.3.1.41), encoded by SEEE6482_RS31075 and SEEE6482_RS31055. MetaNetX MNXR47556.
- 8-methyl-3-oxo-decanoyl-ACP + proton + Nicotinamide adenine dinucleotide phosphate - reduced <=> 8-methyl-3-hydroxy-decanoyl-ACP + Nicotinamide adenine dinucleotide phosphate in the cytosol. 8-methyl-3-oxo-decanoyl-ACPNADP+ oxidoreductase (EC 1.1.1.100), encoded by SEEE6482_RS31065. MetaNetX MNXR27642.
- 8-methyl-3-hydroxy-decanoyl-ACP => 8-methyl-trans-dec-2-enoyl-ACP + Water in the cytosol. 8-methyl-3-hydroxy-decanoyl-ACP hydro-lyase (EC 4.2.1.59), no gene assigned. MetaNetX MNXR27643.
- 8-methyl-trans-dec-2-enoyl-ACP + proton + Nicotinamide adenine dinucleotide - reduced => 8-methyl-decanoyl-ACP + Nicotinamide adenine dinucleotide in the cytosol. 8-methyl-trans-dec-2-enoyl-ACPNAD+ oxidoreductase (A-specific) (EC 1.3.1.9), encoded by SEEE6482_RS41070. MetaNetX MNXR27709.
- 8-methyl-decanoyl-ACP + proton + Malonyl-[acyl-carrier protein] => 10-methyl-3-oxo-dodecanoyl-ACP + acyl carrier protein + Carbon dioxide in the cytosol. 8-methyl-decanoyl-ACPmalonyl-[acyl-carrier-protein] C-acyltransferase (decarboxylating) (EC 2.3.1.41), encoded by SEEE6482_RS31055 and SEEE6482_RS31075. MetaNetX MNXR47557.
- 10-methyl-3-oxo-dodecanoyl-ACP + proton + Nicotinamide adenine dinucleotide phosphate - reduced <=> 10-methyl-3-hydroxy-dodecanoyl-ACP + Nicotinamide adenine dinucleotide phosphate in the cytosol. 10-methyl-3-oxo-dodecanoyl-ACPNADP+ oxidoreductase (EC 1.1.1.100), encoded by SEEE6482_RS31065. MetaNetX MNXR27646.
- 10-methyl-3-hydroxy-dodecanoyl-ACP => 10-methyl-trans-dodec-2-enoyl-ACP + Water in the cytosol. 10-methyl-3-hydroxy-dodecanoyl-ACP hydro-lyase (EC 4.2.1.59), no gene assigned. MetaNetX MNXR27647.
- 10-methyl-trans-dodec-2-enoyl-ACP + proton + Nicotinamide adenine dinucleotide - reduced => 10-methyl-dodecanoyl-ACP + Nicotinamide adenine dinucleotide in the cytosol. 10-methyl-trans-dodec-2-enoyl-ACPNAD+ oxidoreductase (A-specific) (EC 1.3.1.9), encoded by SEEE6482_RS41070. MetaNetX MNXR27710.
- 4-methyl-pentanoyl-ACP + proton + Malonyl-[acyl-carrier protein] => 6-methyl-3-oxo-heptanoyl-ACP + acyl carrier protein + Carbon dioxide in the cytosol. 4-methyl-pentanoyl-ACPmalonyl-[acyl-carrier-protein] C-acyltransferase (decarboxylating) (EC 2.3.1.41), encoded by SEEE6482_RS31055 and SEEE6482_RS31075. MetaNetX MNXR47569.
- 6-methyl-3-oxo-heptanoyl-ACP + proton + Nicotinamide adenine dinucleotide phosphate - reduced <=> 6-methyl-3-hydroxy-heptanoyl-ACP + Nicotinamide adenine dinucleotide phosphate in the cytosol. 6-methyl-3-oxo-heptanoyl-ACPNADP+ oxidoreductase (EC 1.1.1.100), encoded by SEEE6482_RS31065. MetaNetX MNXR27688.
- Butyryl-ACP (n-C4:0ACP) + proton + Malonyl-[acyl-carrier protein] => 3-Oxohexanoyl-[acyl-carrier protein] + acyl carrier protein + Carbon dioxide in the cytosol. 3-oxoacyl-[acyl-carrier-protein] synthase (n-C6:0) (EC 2.3.1.41), encoded by (SEEE6482_RS31055 and SEEE6482_RS31075) or SEEE6482_RS26615. MetaNetX MNXR81385.
- 3-Oxohexanoyl-[acyl-carrier protein] + proton + Nicotinamide adenine dinucleotide phosphate - reduced <=> (R)-3-Hydroxyhexanoyl-[acyl-carrier protein] + Nicotinamide adenine dinucleotide phosphate in the cytosol. 3-oxoacyl-[acyl-carrier-protein] reductase (n-C6:0) (EC 1.1.1.100), encoded by SEEE6482_RS31065. MetaNetX MNXR68190.
- (R)-3-Hydroxyhexanoyl-[acyl-carrier protein] => Water + trans-Hex-2-enoyl-[acyl-carrier protein] in the cytosol. 3-hydroxyacyl-[acyl-carrier-protein] dehydratase (n-C6:0) (EC 4.2.1.59), no gene assigned. MetaNetX MNXR68177.
- proton + Nicotinamide adenine dinucleotide - reduced + trans-Hex-2-enoyl-[acyl-carrier protein] => Hexanoyl-ACP (n-C6:0ACP) + Nicotinamide adenine dinucleotide in the cytosol. enoyl-[acyl-carrier-protein] reductase (NADH) (n-C6:0) (EC 1.3.1.9), encoded by SEEE6482_RS41070. MetaNetX MNXR68780.
- proton + Hexanoyl-ACP (n-C6:0ACP) + Malonyl-[acyl-carrier protein] => 3-Oxooctanoyl-[acyl-carrier protein] + acyl carrier protein + Carbon dioxide in the cytosol. 3-oxoacyl-[acyl-carrier-protein] synthase (n-C8:0) (EC 2.3.1.41), encoded by (SEEE6482_RS31055 and SEEE6482_RS31075) or SEEE6482_RS26615. MetaNetX MNXR81386.
- 3-Oxooctanoyl-[acyl-carrier protein] + proton + Nicotinamide adenine dinucleotide phosphate - reduced <=> (R)-3-Hydroxyoctanoyl-[acyl-carrier protein] + Nicotinamide adenine dinucleotide phosphate in the cytosol. 3-oxoacyl-[acyl-carrier-protein] reductase (n-C8:0) (EC 1.1.1.100), encoded by SEEE6482_RS31065. MetaNetX MNXR68191.
- (R)-3-Hydroxyoctanoyl-[acyl-carrier protein] => Water + trans-Oct-2-enoyl-[acyl-carrier protein] in the cytosol. 3-hydroxyacyl-[acyl-carrier-protein] dehydratase (n-C8:0) (EC 4.2.1.59), no gene assigned. MetaNetX MNXR68178.
- proton + Nicotinamide adenine dinucleotide - reduced + trans-Oct-2-enoyl-[acyl-carrier protein] => Nicotinamide adenine dinucleotide + Octanoyl-ACP (n-C8:0ACP) in the cytosol. enoyl-[acyl-carrier-protein] reductase (NADH) (n-C8:0) (EC 1.3.1.9), encoded by SEEE6482_RS41070. MetaNetX MNXR68782.
- 6-methyl-heptanoyl-ACP + proton + Malonyl-[acyl-carrier protein] => 8-methyl-3-oxo-nonanoyl-ACP + acyl carrier protein + Carbon dioxide in the cytosol. 6-methyl-heptanoyl-ACPmalonyl-[acyl-carrier-protein] C-acyltransferase (decarboxylating) (EC 2.3.1.41), encoded by SEEE6482_RS31055 and SEEE6482_RS31075. MetaNetX MNXR47570.
- 8-methyl-3-oxo-nonanoyl-ACP + proton + Nicotinamide adenine dinucleotide phosphate - reduced <=> 8-methyl-3-hydroxy-nonanoyl-ACP + Nicotinamide adenine dinucleotide phosphate in the cytosol. 8-methyl-3-oxo-nonanoyl-ACPNADP+ oxidoreductase (EC 1.1.1.100), encoded by SEEE6482_RS31065. MetaNetX MNXR27692.
- 8-methyl-nonanoyl-ACP + proton + Malonyl-[acyl-carrier protein] => 10-methyl-3-oxo-undecanoyl-ACP + acyl carrier protein + Carbon dioxide in the cytosol. 8-methyl-nonanoyl-ACPmalonyl-[acyl-carrier-protein] C-acyltransferase (decarboxylating) (EC 2.3.1.41), encoded by SEEE6482_RS31075 and SEEE6482_RS31055. MetaNetX MNXR47571.
- 10-methyl-3-oxo-undecanoyl-ACP + proton + Nicotinamide adenine dinucleotide phosphate - reduced <=> 10-methyl-3-hydroxy-undecanoyl-ACP + Nicotinamide adenine dinucleotide phosphate in the cytosol. 10-methyl-3-oxo-undecanoyl-ACPNADP+ oxidoreductase (EC 1.1.1.100), encoded by SEEE6482_RS31065. MetaNetX MNXR27696.
- Acetyl-ACP + proton + Malonyl-[acyl-carrier protein] => acyl carrier protein + Acetoacetyl-ACP + Carbon dioxide in the cytosol. beta-ketoacyl-ACP synthase (EC 2.3.1.41), encoded by (SEEE6482_RS31055 and SEEE6482_RS31075) or SEEE6482_RS26615. MetaNetX MNXR83172.
- Acetoacetyl-ACP + proton + Nicotinamide adenine dinucleotide phosphate - reduced <=> (3R)-3-Hydroxyacyl-[acyl-carrier protein] + Nicotinamide adenine dinucleotide phosphate in the cytosol. 3-oxoacyl-[acyl-carrier-protein] reductase (n-C4:0) (EC 1.1.1.100), encoded by SEEE6482_RS31065. MetaNetX MNXR74285.
- (3R)-3-Hydroxyacyl-[acyl-carrier protein] => But-2-enoyl-[acyl-carrier protein] + Water in the cytosol. 3-hydroxyacyl-[acyl-carrier-protein] dehydratase (n-C4:0) (EC 4.2.1.59), no gene assigned. MetaNetX MNXR71008.
- But-2-enoyl-[acyl-carrier protein] + proton + Nicotinamide adenine dinucleotide - reduced => Butyryl-ACP (n-C4:0ACP) + Nicotinamide adenine dinucleotide in the cytosol. enoyl-[acyl-carrier-protein] reductase (NADH) (n-C4:0) (EC 1.3.1.9), encoded by SEEE6482_RS41070.
- 12-methyl-trans-tridec-2-enoyl-ACP + proton + Nicotinamide adenine dinucleotide - reduced => 12-methyl-tridecanoyl-ACP + Nicotinamide adenine dinucleotide in the cytosol. 12-methyl-trans-tridec-2-enoyl-ACPNAD+ oxidoreductase (A-specific) (EC 1.3.1.9), encoded by SEEE6482_RS41070. MetaNetX MNXR27723.
- 14-methyl-trans-pentadec-2-enoyl-ACP + proton + Nicotinamide adenine dinucleotide - reduced => 14-methyl-pentadecanoyl-ACP + Nicotinamide adenine dinucleotide in the cytosol. 14-methyl-trans-pentadec-2-enoyl-ACPNAD+ oxidoreductase (A-specific) (EC 1.3.1.9), encoded by SEEE6482_RS41070. MetaNetX MNXR27724.
- 4-methyl-trans-pent-2-enoyl-ACP + proton + Nicotinamide adenine dinucleotide - reduced => 4-methyl-pentanoyl-ACP + Nicotinamide adenine dinucleotide in the cytosol. 4-methyl-trans-pent-2-enoyl-ACPNAD+ oxidoreductase (A-specific) (EC 1.3.1.9), encoded by SEEE6482_RS41070. MetaNetX MNXR27719.
- 6-methyl-trans-hept-2-enoyl-ACP + proton + Nicotinamide adenine dinucleotide - reduced => 6-methyl-heptanoyl-ACP + Nicotinamide adenine dinucleotide in the cytosol. 6-methyl-trans-hept-2-enoyl-ACPNAD+ oxidoreductase (A-specific) (EC 1.3.1.9), encoded by SEEE6482_RS41070. MetaNetX MNXR27720.
- 8-methyl-trans-non-2-enoyl-ACP + proton + Nicotinamide adenine dinucleotide - reduced => 8-methyl-nonanoyl-ACP + Nicotinamide adenine dinucleotide in the cytosol. 8-methyl-trans-non-2-enoyl-ACPNAD+ oxidoreductase (A-specific) (EC 1.3.1.9), encoded by SEEE6482_RS41070. MetaNetX MNXR27721.
- 2-Methylprop-2-enoyl-CoA + Water => (S)-3-Hydroxyisobutyryl-CoA in the cytosol. 3-hydroxyacyl-CoA dehydratase (3-hydroxyisobutyryl-CoA) (EC 4.2.1.17), encoded by SEEE6482_RS25630 or SEEE6482_RS26665. MetaNetX MNXR32870.
- 2-methylcrotonoyl-CoA(4-) + Water <=> (2S,3S)-3-hydroxy-2-methylbutanoyl-CoA(4-) in the cytosol. 2-Methylprop-2-enoyl-CoA (2-Methylbut-2-enoyl-CoA) (EC 4.2.1.17), encoded by SEEE6482_RS26665 or SEEE6482_RS25630. MetaNetX MNXR1873.
- (2S,3S)-3-hydroxy-2-methylbutanoyl-CoA(4-) + Nicotinamide adenine dinucleotide <=> 2-methylacetoacetyl-CoA(4-) + proton + Nicotinamide adenine dinucleotide - reduced in the cytosol. 3-hydroxyacyl-CoA dehydrogenase (2-Methylacetoacetyl-CoA) (EC 1.1.1.35), encoded by unknown gene and (SEEE6482_RS26665 or SEEE6482_RS25630). MetaNetX MNXR2909.
- ATP + Coenzyme A + tetradecanoate (n-C14:0) => AMP + Diphosphate + Tetradecanoyl-CoA (n-C14:0CoA) in the cytosol. Fatty-Acid- Coenzyme A Ligase (Tetradecanoate) (EC 6.2.1.3), encoded by SEEE6482_RS29550.
- ATP + Coenzyme A + Hexadecanoate (n-C16:0) => AMP + Palmitoyl-CoA (n-C16:0CoA) + Diphosphate in the cytosol. C160 Fatty Acid Activation (EC 6.2.1.3), encoded by SEEE6482_RS29550.
- ATP + Coenzyme A + Hexadecenoate (n-C16:1) <=> AMP + Hexadecenoyl-CoA (n-C16:1CoA) + Diphosphate in the cytosol. Fatty-Acid- Coenzyme A Ligase (Hexadecenoate), encoded by SEEE6482_RS29550. MetaNetX MNXR99156.
- ATP + Coenzyme A + octadecanoate (n-C18:0) => AMP + Diphosphate + Stearoyl-CoA (n-C18:0CoA) in the cytosol. C180 Fatty Acid Activation (EC 6.2.1.3), encoded by SEEE6482_RS29550.
- ATP + Coenzyme A + octadecenoate (n-C18:1) => AMP + Octadecenoyl-CoA (n-C18:1CoA) + Diphosphate in the cytosol. C181 Fatty Acid Activation (EC 6.2.1.3), encoded by SEEE6482_RS29550.
- ATP + Coenzyme A + Fatty acid (Anteiso-C15:0) <=> fa4coa,Anteiso-C15:0 CoA Anteisopentadecanoyl-CoA + AMP + Diphosphate in the cytosol. fatty-acid--CoA ligase (ANTEISO15) (EC 6.2.1.3), encoded by SEEE6482_RS29550. MetaNetX MNXR27602.
- ATP + Coenzyme A + Fatty acid (Anteiso-C17:0) <=> fa12coa,Anteiso-C17:0 CoA Anteisoheptadecanoyl-CoA + AMP + Diphosphate in the cytosol. fatty-acid--CoA ligase (ANTEISO17) (EC 6.2.1.3), encoded by SEEE6482_RS29550. MetaNetX MNXR27605.
- ATP + Coenzyme A + Fatty acid (Iso-C14:0) <=> AMP + fa1coa,Iso-C14:0 CoA Isotetradecanoyl-CoA + Diphosphate in the cytosol. fatty-acid--CoA ligase (ISO14) (EC 6.2.1.3), encoded by SEEE6482_RS29550. MetaNetX MNXR27601.
- ATP + Coenzyme A + Fatty acid (Iso-C15:0) <=> AMP + fa3coa,Iso-C15:0 CoA Isopentadecanoyl-CoA + Diphosphate in the cytosol. fatty-acid--CoA ligase (ISO15) (EC 6.2.1.3), encoded by SEEE6482_RS29550. MetaNetX MNXR27603.
- ATP + Coenzyme A + Fatty acid (iso-C16:0) <=> AMP + fa6coa,Iso-C16:0 CoA Isohexadecanoyl-CoA + Diphosphate in the cytosol. fatty-acid--CoA ligase (ISO16) (EC 6.2.1.3), encoded by SEEE6482_RS29550. MetaNetX MNXR27604.
- ATP + Coenzyme A + Fatty acid (Iso-C17:0) <=> AMP + fa11coa, Iso-C17:0 CoA Isoheptadecanoyl-CoA + Diphosphate in the cytosol. fatty-acid--CoA ligase (ISO17) (EC 6.2.1.3), encoded by SEEE6482_RS29550. MetaNetX MNXR27606.
- Acetoacetyl-CoA + proton + Nicotinamide adenine dinucleotide - reduced <=> (S)-3-hydroxybutanoyl-CoA(4-) + Nicotinamide adenine dinucleotide in the cytosol. 3-hydroxyacyl-CoA dehydrogenase (acetoacetyl-CoA) (EC 1.1.1.35), encoded by unknown gene and (SEEE6482_RS25630 or SEEE6482_RS26665). MetaNetX MNXR2899.
- (S)-3-hydroxybutanoyl-CoA(4-) <=> crotonoyl-CoA(4-) + Water in the cytosol. 3-hydroxyacyl-CoA dehydratase (3-hydroxybutanoyl-CoA) (EC 4.2.1.17), encoded by SEEE6482_RS25630 or SEEE6482_RS26665. MetaNetX MNXR1863.
- 3-Oxohexanoyl-CoA + proton + Nicotinamide adenine dinucleotide - reduced <=> (S)-3-Hydroxyhexanoyl-CoA + Nicotinamide adenine dinucleotide in the cytosol. 3-hydroxyacyl-CoA dehydrogenase (3-oxohexanoyl-CoA) (EC 1.1.1.35), encoded by unknown gene and (SEEE6482_RS25630 or SEEE6482_RS26665). MetaNetX MNXR2901.
- 3-Oxooctanoyl-CoA + proton + Nicotinamide adenine dinucleotide - reduced <=> (S)-3-Hydroxyoctanoyl-CoA + Nicotinamide adenine dinucleotide in the cytosol. 3-hydroxyacyl-CoA dehydrogenase (3-oxooctanoyl-CoA) (EC 1.1.1.35), encoded by unknown gene and (SEEE6482_RS25630 or SEEE6482_RS26665). MetaNetX MNXR2902.
- (S)-3-Hydroxyoctanoyl-CoA <=> Water + trans-Oct-2-enoyl-CoA in the cytosol. 3-hydroxyacyl-CoA dehydratase (3-hydroxyoctanoyl-CoA) (EC 4.2.1.17), encoded by SEEE6482_RS26665 or SEEE6482_RS25630. MetaNetX MNXR1867.
- 3-Oxodecanoyl-CoA + proton + Nicotinamide adenine dinucleotide - reduced <=> (S)-3-Hydroxydecanoyl-CoA + Nicotinamide adenine dinucleotide in the cytosol. 3-hydroxyacyl-CoA dehydrogenase (3-oxodecanoyl-CoA) (EC 1.1.1.35), encoded by unknown gene and (SEEE6482_RS25630 or SEEE6482_RS26665). MetaNetX MNXR2903.
- (S)-3-Hydroxydecanoyl-CoA <=> trans-Dec-2-enoyl-CoA + Water in the cytosol. 3-hydroxyacyl-CoA dehydratase (3-hydroxydecanoyl-CoA) (EC 4.2.1.17), encoded by SEEE6482_RS25630 or SEEE6482_RS26665. MetaNetX MNXR1868.
- 3-Oxododecanoyl-CoA + proton + Nicotinamide adenine dinucleotide - reduced <=> (S)-3-Hydroxydodecanoyl-CoA + Nicotinamide adenine dinucleotide in the cytosol. 3-hydroxyacyl-CoA dehydrogenase (3-oxododecanoyl-CoA) (EC 1.1.1.35), encoded by (SEEE6482_RS26665 or SEEE6482_RS25630) and unknown gene. MetaNetX MNXR2904.
- (S)-3-Hydroxydodecanoyl-CoA <=> trans-Dodec-2-enoyl-CoA + Water in the cytosol. 3-hydroxyacyl-CoA dehydratase (3-hydroxydodecanoyl-CoA) (EC 4.2.1.17), encoded by SEEE6482_RS25630 or SEEE6482_RS26665. MetaNetX MNXR1869.
- 3-Oxotetradecanoyl-CoA + proton + Nicotinamide adenine dinucleotide - reduced <=> (S)-3-Hydroxytetradecanoyl-CoA + Nicotinamide adenine dinucleotide in the cytosol. 3-hydroxyacyl-CoA dehydrogenase (3-oxotetradecanoyl-CoA) (EC 1.1.1.35), encoded by unknown gene and (SEEE6482_RS26665 or SEEE6482_RS25630). MetaNetX MNXR2905.
- (S)-3-Hydroxytetradecanoyl-CoA <=> Water + trans-Tetradec-2-enoyl-CoA in the cytosol. 3-hydroxyacyl-CoA dehydratase (3-hydroxytetradecanoyl-CoA) (EC 4.2.1.17), encoded by SEEE6482_RS25630 or SEEE6482_RS26665. MetaNetX MNXR1870.
- 3-oxopalmitoyl-CoA(4-) + proton + Nicotinamide adenine dinucleotide - reduced <=> (S)-3-Hydroxyhexadecanoyl-CoA + Nicotinamide adenine dinucleotide in the cytosol. 3-hydroxyacyl-CoA dehydrogenase (3-oxohexadecanoyl-CoA) (EC 1.1.1.35), encoded by unknown gene and (SEEE6482_RS26665 or SEEE6482_RS25630). MetaNetX MNXR2906.
- (S)-3-Hydroxyhexadecanoyl-CoA <=> Water + trans-Hexadec-2-enoyl-CoA in the cytosol. 3-hydroxyacyl-CoA dehydratase (3-hydroxyhexadecanoyl-CoA) (EC 4.2.1.17), encoded by SEEE6482_RS25630 or SEEE6482_RS26665. MetaNetX MNXR1871.
- (3S)-3-Hydroxyadipyl-CoA + Nicotinamide adenine dinucleotide => proton + Nicotinamide adenine dinucleotide - reduced + 3-Oxoadipyl-CoA in the cytosol. 3-hydroxyadipyl-CoA dehydrogenase (NADH) (EC 1.1.1.35), encoded by (SEEE6482_RS25630 or SEEE6482_RS26665) and unknown gene. MetaNetX MNXR60328.